One subsystem of AGORA2 Salmonella enterica subsp enterica serovar Agona str 06 O 05, a genome-scale metabolic model of Salmonella enterica subsp enterica serovar Agona str 06 O 05, version 2.01: 3 reactions and 3 genes.

1. 2-Isopentenyl-diphosphate:ATP delta2-isopentenyltransferase
   ATP + Dimethylallyl diphosphate + H+ <-> Isopentenyladenosine-5-triphosphate + Diphosphate  (cytosol)
   Genes: WP_000764711.1 or SA06_RS11630

2. O-Acetyl-L-serine acetate-lyase (adding N6-substituted adenine)
   O-Acetyl-L-serine + trans-Zeatin <-> Acetate + H+ + Lupinate  (cytosol)
   Genes: WP_001109234.1

3. 2-Isopentenyl-diphosphate:ADP delta2-isopentenyltransferase
   ADP + Dimethylallyl diphosphate + H+ <-> Isopnetenyladenosine-5-diphosphate + Diphosphate  (cytosol)
   Genes: WP_000764711.1 or SA06_RS11630

Genes: WP_000764711.1, SA06_RS11630, WP_001109234.1

Subsystem: Zeatin biosynthesis